One subsystem of AGORA2 Staphylococcus aureus KT Y21, a genome-scale metabolic model of Staphylococcus aureus KT Y21, version 2.01: 190 reactions and 146 genes (part 2 of 2).

- ATP [cytosol] + Glycyl-L-tyrosine [extracellular space] + H2O [cytosol] => ADP [cytosol] + Glycyl-L-tyrosine [cytosol] + H+ [cytosol] + phosphate [cytosol]. Glycyl-L-tyrosine transport via ABC system, encoded by (C428_RS14330 or C428_RS14350) or (C428_RS14320 or C428_RS12525) or (C428_RS14325 or C428_RS14345) or C428_RS13695 or (C428_RS14335 or C428_RS08625 or C428_RS14340).
- Glycine [extracellular space] + H+ [extracellular space] <=> Glycine [cytosol] + H+ [cytosol]. Glycine Reversible Transport via Proton Symport, encoded by 1231382.3.2013_7.peg or 1231382.3.465_7.peg.
- H2O [extracellular space] <=> H2O [cytosol]. H2O Transport via Diffusion, no gene assigned.
- Hydrogen sulfide [extracellular space] <=> Hydrogen sulfide [cytosol]. h2s transport (diffusion), no gene assigned.
- ATP [cytosol] + H2O [cytosol] + Protoheme [extracellular space] => ADP [cytosol] + H+ [cytosol] + Protoheme [cytosol] + phosphate [cytosol]. Heme transport via ABC system (EC 3.6.3.41), encoded by (C428_RS15350 or C428_RS12730 or C428_RS09200) and C428_RS15360 and C428_RS15355.
- ATP [cytosol] + H2O [cytosol] + Hg2+ [cytosol] => ADP [cytosol] + H+ [cytosol] + Hg2+ [extracellular space] + phosphate [cytosol]. Mercury (Hg+2) ABC transporter, encoded by C428_RS12855.
- L-histidine [cytosol] <=> L-histidine [extracellular space]. Transport of L-Histidine by Y+ Transporter, encoded by 1231382.3.1096_16.peg.
- H+ [extracellular space] + L-isoleucine [extracellular space] <=> H+ [cytosol] + L-isoleucine [cytosol]. L-isoleucine reversible transport via proton symport, encoded by C428_RS10770 or C428_RS08290 or C428_RS08845.
- L-isoleucine [extracellular space] + Sodium [extracellular space] => L-isoleucine [cytosol] + Sodium [cytosol]. Transport of L-Isoleucine  via Sodium Symport, encoded by 1231382.3.887_27.peg or 1231382.3.999_27.peg.
- H+ [extracellular space] + Inosine [extracellular space] <=> H+ [cytosol] + Inosine [cytosol]. Inosine Transport in via Proton Symport, Reversible, encoded by C428_RS10060.
- Lactose [extracellular space] + Phosphoenolpyruvate [cytosol] => Lactose 6-phosphate [cytosol] + Pyruvate [cytosol]. Lactose transport via PEP:Pyr PTS (EC 2.8.3.1), encoded by C428_RS15285 or C428_RS15160 or C428_RS15285.
- H+ [extracellular space] + L-leucine [extracellular space] <=> H+ [cytosol] + L-leucine [cytosol]. L-leucine reversible transport via proton symport, encoded by C428_RS08845 or C428_RS08290 or C428_RS10770.
- L-leucine [extracellular space] + Sodium [extracellular space] => L-leucine [cytosol] + Sodium [cytosol]. Transport of L-Leucine via Sodium Symport, encoded by 1231382.3.887_27.peg or 1231382.3.999_27.peg.
- H+ [extracellular space] + L-lysine [cytosol] => H+ [cytosol] + L-lysine [extracellular space]. L-lysine transport out via proton antiport (cytoplasm to extracellular), encoded by C428_RS11145.
- H+ [extracellular space] + L-lactate [extracellular space] <=> H+ [cytosol] + L-lactate [cytosol]. L-Lactate Reversible Transport via Proton Symport, encoded by C428_RS05625 or C428_RS09225.
- L-malate [extracellular space] + Sodium [extracellular space] <=> L-malate [cytosol] + Sodium [cytosol]. na1[c]/malate symporter, encoded by C428_RS10835.
- H+ [extracellular space] + L-malate [extracellular space] <=> H+ [cytosol] + L-malate [cytosol]. L-malate reversible transport via proton symport, encoded by C428_RS10835.
- ATP [cytosol] + H2O [cytosol] + Maltohexaose [extracellular space] => ADP [cytosol] + H+ [cytosol] + Maltohexaose [cytosol] + phosphate [cytosol]. maltohexaose transport via ABC system, encoded by C428_RS08730 or C428_RS08725 or C428_RS08740 or C428_RS08735.
- ATP [cytosol] + H2O [cytosol] + maltotriose [extracellular space] => ADP [cytosol] + H+ [cytosol] + maltotriose [cytosol] + phosphate [cytosol]. Maltotriose transport via ABC system (EC 3.6.3), encoded by C428_RS08730 and C428_RS08735 and C428_RS08725 and C428_RS08740.
- ATP [cytosol] + H2O [cytosol] + Maltose [extracellular space] => ADP [cytosol] + H+ [cytosol] + Maltose [cytosol] + phosphate [cytosol]. maltose transport via ABC system (EC 3.6.3.19), encoded by C428_RS08740 or C428_RS08740 or (C428_RS08725 and C428_RS08735 and C428_RS08730).
- Maltose [extracellular space] + Phosphoenolpyruvate [cytosol] => Maltose 6-phosphate [cytosol] + Pyruvate [cytosol]. maltose transport via PEP:Pyr PTS, encoded by C428_RS08600 and unknown gene and C428_RS15575 and C428_RS08600.
- D-Mannose 6-phosphate [extracellular space] + 2 phosphate [cytosol] => D-Mannose 6-phosphate [cytosol] + 2 phosphate [extracellular space]. Mannose-6-phosphate transport via phosphate antiport, encoded by C428_RS08700.
- ATP [cytosol] + H2O [cytosol] + D-Mannose [extracellular space] => ADP [cytosol] + H+ [cytosol] + D-Mannose [cytosol] + phosphate [cytosol]. mannose transport via ABC transporter, no gene assigned.
- D-Mannose [extracellular space] + Phosphoenolpyruvate [cytosol] => D-Mannose 6-phosphate [cytosol] + Pyruvate [cytosol]. D-mannose transport via PEP:Pyr PTS, encoded by C428_RS04185 and unknown gene and C428_RS15575 and C428_RS04185 and C428_RS04185.
- ATP [cytosol] + H2O [cytosol] + L-methionyl-L-alanine [extracellular space] => ADP [cytosol] + H+ [cytosol] + L-methionyl-L-alanine [cytosol] + phosphate [cytosol]. L-methionyl-L-alanine transport via ABC system, encoded by (C428_RS14330 or C428_RS14350) or (C428_RS14320 or C428_RS12525) or (C428_RS14325 or C428_RS14345) or C428_RS13695 or (C428_RS08625 or C428_RS14335 or C428_RS14340).
- ATP [cytosol] + H2O [cytosol] + D-Methionine [extracellular space] => ADP [cytosol] + H+ [cytosol] + D-Methionine [cytosol] + phosphate [cytosol]. D-methionine transport via ABC system, encoded by (C428_RS12190 or C428_RS13945) and (C428_RS12185 or C428_RS13940) and unknown gene.
- ATP [cytosol] + H2O [cytosol] + L-Methionine Sulfoxide [extracellular space] => ADP [cytosol] + H+ [cytosol] + L-Methionine Sulfoxide [cytosol] + phosphate [cytosol]. L-methionine S-oxide transport via ABC system, encoded by (C428_RS13940 or C428_RS12185) and (C428_RS12190 or C428_RS13945) and unknown gene.
- ATP [cytosol] + H2O [cytosol] + L-methionine-R-sulfoxide [extracellular space] => ADP [cytosol] + H+ [cytosol] + L-methionine-R-sulfoxide [cytosol] + phosphate [cytosol]. L-methionine R-oxide transport via ABC system, encoded by unknown gene and (C428_RS13945 or C428_RS12190) and (C428_RS13940 or C428_RS12185).
- ATP [cytosol] + H2O [cytosol] + L-methionine [extracellular space] => ADP [cytosol] + H+ [cytosol] + L-methionine [cytosol] + phosphate [cytosol]. L-methionine transport via ABC system, encoded by 1231382.3.1673_23.peg or 1231382.3.1674_24.peg or 1231382.3.1675_25.peg or 1231382.3.2033_23.peg or 1231382.3.2035_25.peg or 1231382.3.88_28.peg or 1231382.3.89_27.peg or 1231382.3.90_26.peg.
- H+ [extracellular space] + L-methionine [extracellular space] <=> H+ [cytosol] + L-methionine [cytosol]. L-methionine reversible transport via proton symport, encoded by 1231382.3.1086.peg.
- Menaquinone 8 [cytosol] <=> Menaquinone 8 [extracellular space]. Menaquinone Secretion/ Uptake (Menaquinone 8), no gene assigned.
- D-Mannitol [extracellular space] + Phosphoenolpyruvate [cytosol] => D-Mannitol 1-phosphate [cytosol] + Pyruvate [cytosol]. mannitol transport via PEP:Pyr PTS, encoded by C428_RS15750 and C428_RS15760 and C428_RS15760 and C428_RS15575 and unknown gene.
- ATP [cytosol] + H2O [cytosol] + Mn2+ [extracellular space] => ADP [cytosol] + H+ [cytosol] + Mn2+ [cytosol] + phosphate [cytosol]. manganese transport via ABC system (EC 3.6.3.35), encoded by unknown gene and C428_RS07310 and C428_RS07320 and C428_RS07315.
- H+ [extracellular space] + Mn2+ [extracellular space] => H+ [cytosol] + Mn2+ [cytosol]. manganese transport in via proton symport, encoded by C428_RS13240.
- Menaquinone 7 [cytosol] => Menaquinone 7 [extracellular space]. Menaquinone 7 secretion, no gene assigned.
- H+ [cytosol] + Nicotinate [cytosol] <=> H+ [extracellular space] + Nicotinate [extracellular space]. Nicotinic acid transport by proton symport reversible, no gene assigned.
- H+ [extracellular space] + Sodium [cytosol] => H+ [cytosol] + Sodium [extracellular space]. sodium transport out via proton antiport, encoded by (C428_RS12595 or C428_RS07305 or C428_RS13830) or (C428_RS09405 and (C428_RS12595 or C428_RS07305 or C428_RS13830)).
- H+ [cytosol] + Nicotinamide [cytosol] <=> H+ [extracellular space] + Nicotinamide [extracellular space]. Nicotinamide transport by proton symport reversible, no gene assigned.
- Ammonium [extracellular space] <=> Ammonium [cytosol]. Transport of Ammonium ion (EC 3.2.1.18), no gene assigned.
- ATP [cytosol] + H2O [cytosol] + nickel [extracellular space] => ADP [cytosol] + H+ [cytosol] + nickel [cytosol] + phosphate [cytosol]. nickel transport via ABC system (EC 3.6.3.24), encoded by C428_RS10850.
- H+ [extracellular space] + Nitrate [extracellular space] => H+ [cytosol] + Nitrate [cytosol]. nitrate transport in via proton symport, encoded by C428_RS06150.
- Nitrite [cytosol] + Nitrate [extracellular space] => Nitrite [extracellular space] + Nitrate [cytosol]. nitrate transport in via nitrite antiport, encoded by 1231382.3.446_9.peg.
- O2 [extracellular space] => O2 [cytosol]. O2 transport in via diffusion, no gene assigned.
- H+ [extracellular space] + octadecanoate (n-C18:0) [extracellular space] => H+ [cytosol] + octadecanoate (n-C18:0) [cytosol]. Octadecanoate transport via proton symport, no gene assigned.
- ATP [cytosol] + H2O [cytosol] + Lead [cytosol] => ADP [cytosol] + H+ [cytosol] + Lead [extracellular space] + phosphate [cytosol]. Lead (Pb+2) ABC transporter, encoded by C428_RS12855.
- Pimelate [extracellular space] <=> Pimelate [cytosol]. pimelate transport via diffusion, reversible, no gene assigned.
- ATP [cytosol] + H2O [cytosol] + phosphate [extracellular space] => ADP [cytosol] + H+ [cytosol] + 2 phosphate [cytosol]. phosphate transport via ABC system (EC 3.6.3.27), encoded by C428_RS10680 and C428_RS10675 and C428_RS10670 and C428_RS10685.
- H+ [extracellular space] + phosphate [extracellular space] => H+ [cytosol] + phosphate [cytosol]. PIt6b irreversible, encoded by C428_RS07470.
- 3 Sodium [extracellular space] + phosphate [extracellular space] => 3 Sodium [cytosol] + phosphate [cytosol]. PIt7ir, encoded by C428_RS09240.
- Sodium [extracellular space] + (R)-Pantothenate [extracellular space] => Sodium [cytosol] + (R)-Pantothenate [cytosol]. Pantothenate sodium symporter, encoded by 1231382.3.1968_1.peg.
- H+ [cytosol] + Diphosphate [cytosol] => H+ [extracellular space] + Diphosphate [extracellular space]. Diphosphate export via proton symport, encoded by C428_RS07470.
- L-proline [extracellular space] <=> L-proline [cytosol]. Transport of Proline via Pat4, encoded by C428_RS09800.
- H+ [extracellular space] + L-proline [extracellular space] => H+ [cytosol] + L-proline [cytosol]. L proline transport in via proton symport, encoded by C428_RS09800.
- Sodium [extracellular space] + L-proline [extracellular space] => Sodium [cytosol] + L-proline [cytosol]. Na+/Proline-L Symporter, encoded by C428_RS13615.
- ATP [cytosol] + H2O [cytosol] + Putrescine [extracellular space] => ADP [cytosol] + H+ [cytosol] + phosphate [cytosol] + Putrescine [cytosol]. Putrescine-ABC transport (EC 3.6.3.31), encoded by C428_RS13210 and unknown gene and C428_RS13215 and C428_RS13220 and C428_RS13225 and unknown genes.
- H+ [extracellular space] + Riboflavin [extracellular space] <=> H+ [cytosol] + Riboflavin [cytosol]. riboflavin transport in via proton symport reversible, encoded by C428_RS04790.
- Phosphoenolpyruvate [cytosol] + Salicin [extracellular space] => Pyruvate [cytosol] + Salicin 6-phosphate [cytosol]. salicin transport via PEP:Pyr PTS, encoded by unknown genes and C428_RS15575 and unknown gene.
- Phosphoenolpyruvate [cytosol] + D-glucitol [extracellular space] => Pyruvate [cytosol] + D-Sorbitol 6-phosphate [cytosol]. D sorbitol transport via PEPPyr PTS, encoded by unknown genes and C428_RS15575 and unknown gene.
- H+ [extracellular space] + L-serine [extracellular space] <=> H+ [cytosol] + L-serine [cytosol]. L-serine reversible transport via proton symport, encoded by C428_RS06240 or C428_RS13835.
- ATP [cytosol] + H2O [cytosol] + Siroheme [extracellular space] => ADP [cytosol] + H+ [cytosol] + phosphate [cytosol] + Siroheme [cytosol]. Siroheme transport via ABC system, no gene assigned.
- H+ [extracellular space] + sulfate [extracellular space] <=> H+ [cytosol] + sulfate [cytosol]. sulfate transport in via proton symport, no gene assigned.
- ATP [cytosol] + H2O [cytosol] + Spermidine [extracellular space] => ADP [cytosol] + H+ [cytosol] + phosphate [cytosol] + Spermidine [cytosol]. spermidine transport via ABC system (EC 3.6.3.31), encoded by unknown genes and C428_RS13215 and unknown gene and C428_RS13210 and C428_RS13225 and C428_RS13220.
- H+ [extracellular space] + Succinate [extracellular space] <=> H+ [cytosol] + Succinate [cytosol]. succinate transport via proton symport, no gene assigned.
- Phosphoenolpyruvate [cytosol] + Sucrose [extracellular space] => Pyruvate [cytosol] + Sucrose 6-phosphate [cytosol]. sucrose transport via PEP:Pyr PTS (EC 2.7.1.69), encoded by C428_RS06195 and C428_RS06195 and unknown gene and C428_RS15575.
- H+ [extracellular space] + Thymidine [extracellular space] <=> H+ [cytosol] + Thymidine [cytosol]. Thymidine Transport in via Proton Symport Reversible, encoded by C428_RS10060.
- Sodium [extracellular space] + Thymidine [extracellular space] => Sodium [cytosol] + Thymidine [cytosol]. Thymidine Transport in via Sodium Symport, encoded by C428_RS08255.
- ATP [cytosol] + H2O [cytosol] + Thiamin [extracellular space] => ADP [cytosol] + H+ [cytosol] + phosphate [cytosol] + Thiamin [cytosol]. thiamine transport via ABC system, no gene assigned.
- Thiamin [extracellular space] <=> Thiamin [cytosol]. Thiamine Transprot (Passive - Red Blood Cell), no gene assigned.
- H+ [extracellular space] + Trimethylamine N-oxide [extracellular space] <=> H+ [cytosol] + Trimethylamine N-oxide [cytosol]. Trimethylamine N-oxide transport via proton symport, reversible, no gene assigned.
- H+ [extracellular space] + trimethylamine [extracellular space] <=> H+ [cytosol] + trimethylamine [cytosol]. Trimethylamine transport via proton symport, reversible, no gene assigned.
- Phosphoenolpyruvate [cytosol] + Trehalose [extracellular space] => Pyruvate [cytosol] + alpha,alpha-Trehalose 6-phosphate [cytosol]. trehalose transport via PEP:Pyr PTS (EC 2.7.1.69), encoded by C428_RS16530 and C428_RS15575 and unknown gene and C428_RS16530.
- H+ [extracellular space] + uracil [extracellular space] => H+ [cytosol] + uracil [cytosol]. uracil transport in via proton symport, encoded by C428_RS10095.
- Urea [extracellular space] <=> Urea [cytosol]. Urea Transport via Facilitate Diffusion, encoded by C428_RS09470.
- H+ [extracellular space] + Uridine [extracellular space] <=> H+ [cytosol] + Uridine [cytosol]. Uridine Transport in via Proton Symport Reversible, encoded by C428_RS10060.
- Sodium [extracellular space] + Uridine [extracellular space] => Sodium [cytosol] + Uridine [cytosol]. Uridine Transport in via Sodium Symport, encoded by C428_RS08255.
- H+ [extracellular space] + L-valine [extracellular space] <=> H+ [cytosol] + L-valine [cytosol]. L-valine reversible transport via proton symport, encoded by C428_RS08845 or C428_RS10770 or C428_RS08290.
- Sodium [extracellular space] + L-valine [extracellular space] => Sodium [cytosol] + L-valine [cytosol]. L-Valine Transport in via Sodium Symport, encoded by 1231382.3.887_27.peg or 1231382.3.999_27.peg.
- H+ [extracellular space] + Xanthine [extracellular space] => H+ [cytosol] + Xanthine [cytosol]. xanthine transport in via proton symport, encoded by 1231382.3.802.peg.
- ATP [cytosol] + H2O [cytosol] + Zinc [extracellular space] => ADP [cytosol] + H+ [cytosol] + phosphate [cytosol] + Zinc [cytosol]. zinc transport via ABC system (EC 3.6.3.5), encoded by unknown gene and C428_RS05465 and C428_RS05460.
- L-glutamate [extracellular space] + Sodium [extracellular space] => L-glutamate [cytosol] + Sodium [cytosol]. Major Facilitator (Mfs) Tcdb:2.A.18.6.3, encoded by C428_RS05735.
- formaldehyde [extracellular space] <=> formaldehyde [cytosol]. Free Diffusion, no gene assigned.
- Chloride [extracellular space] <=> Chloride [cytosol]. Major Facilitator(MFS) TCDB:2.A.1.14.6, no gene assigned.
- 7-Aminoclonazepam [extracellular space] <=> 7-Aminoclonazepam [cytosol]. 7-Aminoclonazepam transport, reversible, hypothetical reaction, no gene assigned.
- 7-Amino Nitrozepam [extracellular space] <=> 7-Amino Nitrozepam [cytosol]. 7-Amino Nitrozepam transport, reversible, hypothetical reaction, no gene assigned.
- Chloramphenicol [extracellular space] <=> Chloramphenicol [cytosol]. Chloramphenicol transport, reversible, hypothetical reaction, no gene assigned.
- Clonazepam [extracellular space] <=> Clonazepam [cytosol]. Clonazepam transport, reversible, hypothetical reaction, no gene assigned.
- Nitrosochloramphenicol [extracellular space] <=> Nitrosochloramphenicol [cytosol]. Nitrosochloramphenicol transport, reversible, hypothetical reaction, no gene assigned.
- Nitrazepam, Benzalin, Neozepam [extracellular space] <=> Nitrazepam, Benzalin, Neozepam [cytosol]. Nitrazepam transport, reversible, hypothetical reaction, no gene assigned.
- Adenosylcobalamin [extracellular space] + ATP [cytosol] + H2O [cytosol] => Adenosylcobalamin [cytosol] + ADP [cytosol] + H+ [cytosol] + phosphate [cytosol]. Adenosylcobalamin transport via ABC system, encoded by 1231382.3.2309_55.peg or 1231382.3.664_55.peg.
- Adenosylcobalamin [cytosol] => Adenosylcobalamin [extracellular space]. Release of B12 by SIMPle Diffusion, no gene assigned.
- ATP [cytosol] + Cob(I)alamin [extracellular space] + H2O [cytosol] => ADP [cytosol] + Cob(I)alamin [cytosol] + H+ [cytosol] + phosphate [cytosol]. Cob(1)alamin transport via ABC system (EC 3.6.3.33), no gene assigned.
- Cob(I)alamin [cytosol] => Cob(I)alamin [extracellular space]. Cobalamin secretion, no gene assigned.
- ATP [cytosol] + Cu2+ [extracellular space] + H2O [cytosol] => ADP [cytosol] + Cu2+ [cytosol] + H+ [cytosol] + phosphate [cytosol]. Copper transport via ABC system (EC 3.6.3.4), encoded by C428_RS12855.
- ATP [cytosol] + Cu2+ [cytosol] + H2O [cytosol] => ADP [cytosol] + Cu2+ [extracellular space] + H+ [cytosol] + phosphate [cytosol]. Copper export via ATPase (EC 3.6.3, 3.6.3.4), encoded by C428_RS12855.
- ATP [cytosol] + H2O [cytosol] + potassium [extracellular space] => ADP [cytosol] + H+ [extracellular space] + potassium [cytosol] + phosphate [cytosol]. H+/K+ Gastric/Non-Gastric P-ATPase And ABC ATPase (EC 3.6.3.10, 3.6.3.12), encoded by C428_RS05905 or C428_RS05910.
- potassium [extracellular space] <=> potassium [cytosol]. potassium transport via uniport reversible (facilitated diffusion), no gene assigned.
- H+ [extracellular space] + potassium [cytosol] => H+ [cytosol] + potassium [extracellular space]. potassium proton antiporter irreversible, encoded by C428_RS15595.
- potassium [cytosol] + Ammonium [extracellular space] => potassium [extracellular space] + Ammonium [cytosol]. ammonium transport out via K+ antiport, encoded by C428_RS12335.
- ATP [cytosol] + H2O [cytosol] + magnesium [extracellular space] => ADP [cytosol] + H+ [cytosol] + magnesium [cytosol] + phosphate [cytosol]. magnesium transport via ABC system (EC 3.6.3.2), no gene assigned.
- magnesium [cytosol] <=> magnesium [extracellular space]. magnesium transport in/out via permease (no H+), encoded by C428_RS06200 or C428_RS05725.
- ATP [cytosol] + H2O [cytosol] + D-ribose [cytosol] => ADP [cytosol] + H+ [cytosol] + phosphate [cytosol] + D-ribose [extracellular space]. D-ribose transport out via ABC system, encoded by unknown genes and C428_RS08460 and unknown gene.
- ATP [cytosol] + H2O [cytosol] + D-ribose [extracellular space] => ADP [cytosol] + H+ [cytosol] + phosphate [cytosol] + D-ribose [cytosol]. D-ribose transport via ABC system (EC 3.6.3.17), encoded by (unknown gene and C428_RS08460 and unknown genes or C428_RS08455.

Subsystem: Transport, extracellular